Metabolic pathways - Oncorhynchus mykiss (rainbow trout) (part 1 of 15)
KEGG pathway omy01100
Organism: Oncorhynchus mykiss (rainbow trout) (Eukaryotes > Animals > Fishes > other Teleostei)
The steps and any description are KEGG's general ones. This genome's genes are matched to them by orthology.
Class: Pathway map

Fatty acid biosynthesis, elongation (module M00083, complete in this genome):
1. Acetyl-[acyl-carrier protein] + Malonyl-[acyl-carrier protein] <=> Acetoacetyl-[acp]. Acetyl-[acyl-carrier protein] + Malonyl-[acyl-carrier protein] <=> Acetoacetyl-[acp] + CO2 + Acyl-carrier protein (R04355, EC 2.3.1.179, 2.3.1.85). Catalysed by fatty acid synthase, animal type: 110499230, 110502946; 3-oxoacyl-[acyl-carrier-protein] synthase II: oxsm (110496427).
2. Acetoacetyl-[acp] <=> (3R)-3-Hydroxybutanoyl-[acyl-carrier protein]. (3R)-3-Hydroxybutanoyl-[acyl-carrier protein] + NADP+ <=> Acetoacetyl-[acp] + NADPH + H+ (R04533, EC 2.3.1.85, 1.1.1.-). Catalysed by fatty acid synthase, animal type: 110499230, 110502946; carbonyl reductase 4 / 3-oxoacyl-[acyl-carrier protein] reductase beta subunit: 110521654, cbr4 (110522998).
3. (3R)-3-Hydroxybutanoyl-[acyl-carrier protein] <=> But-2-enoyl-[acyl-carrier protein]. (3R)-3-Hydroxybutanoyl-[acyl-carrier protein] <=> But-2-enoyl-[acyl-carrier protein] + H2O (R04428, EC 2.3.1.85, 4.2.1.-). Catalysed by fatty acid synthase, animal type: 110499230, 110502946; 3-hydroxyacyl-thioester dehydratase, animal type: 110528675.
4. But-2-enoyl-[acyl-carrier protein] <=> Butyryl-[acp]. Butyryl-[acp] + NADP+ <=> But-2-enoyl-[acyl-carrier protein] + NADPH + H+ (R04430, EC 2.3.1.85, 1.3.1.-). Catalysed by fatty acid synthase, animal type: 110499230, 110502946; mitochondrial enoyl-[acyl-carrier protein] reductase / trans-2-enoyl-CoA reductase: mecr (110489198), 110522173.
5. Butyryl-[acp] + Malonyl-[acyl-carrier protein] <=> 3-Oxohexanoyl-[acp]. Butyryl-[acp] + Malonyl-[acyl-carrier protein] <=> 3-Oxohexanoyl-[acp] + CO2 + Acyl-carrier protein (R04952, EC 2.3.1.179, 2.3.1.85). Catalysed by fatty acid synthase, animal type: 110499230, 110502946; 3-oxoacyl-[acyl-carrier-protein] synthase II: oxsm.
6. 3-Oxohexanoyl-[acp] <=> (3R)-3-Hydroxyhexanoyl-[acyl-carrier protein]. (3R)-3-Hydroxyhexanoyl-[acyl-carrier protein] + NADP+ <=> 3-Oxohexanoyl-[acp] + NADPH + H+ (R04953, EC 2.3.1.85, 1.1.1.-). Catalysed by fatty acid synthase, animal type: 110499230, 110502946; carbonyl reductase 4 / 3-oxoacyl-[acyl-carrier protein] reductase beta subunit: 110521654, cbr4.
7. (3R)-3-Hydroxyhexanoyl-[acyl-carrier protein] <=> trans-Hex-2-enoyl-[acp]. (3R)-3-Hydroxyhexanoyl-[acyl-carrier protein] <=> trans-Hex-2-enoyl-[acp] + H2O (R04954, EC 2.3.1.85, 4.2.1.-). Catalysed by fatty acid synthase, animal type: 110499230, 110502946; 3-hydroxyacyl-thioester dehydratase, animal type: 110528675.
8. trans-Hex-2-enoyl-[acp] <=> Hexanoyl-[acp]. Hexanoyl-[acp] + NADP+ <=> trans-Hex-2-enoyl-[acp] + NADPH + H+ (R04956, EC 2.3.1.85, 1.3.1.-). Catalysed by fatty acid synthase, animal type: 110499230, 110502946; mitochondrial enoyl-[acyl-carrier protein] reductase / trans-2-enoyl-CoA reductase: mecr, 110522173.
9. Hexanoyl-[acp] + Malonyl-[acyl-carrier protein] <=> 3-Oxooctanoyl-[acp]. Hexanoyl-[acp] + Malonyl-[acyl-carrier protein] <=> 3-Oxooctanoyl-[acp] + CO2 + Acyl-carrier protein (R04957, EC 2.3.1.179, 2.3.1.85). Catalysed by fatty acid synthase, animal type: 110499230, 110502946; 3-oxoacyl-[acyl-carrier-protein] synthase II: oxsm.
10. 3-Oxooctanoyl-[acp] <=> (3R)-3-Hydroxyoctanoyl-[acyl-carrier protein]. (3R)-3-Hydroxyoctanoyl-[acyl-carrier protein] + NADP+ <=> 3-Oxooctanoyl-[acp] + NADPH + H+ (R04536, EC 2.3.1.85, 1.1.1.-). Catalysed by fatty acid synthase, animal type: 110499230, 110502946; carbonyl reductase 4 / 3-oxoacyl-[acyl-carrier protein] reductase beta subunit: 110521654, cbr4.
11. (3R)-3-Hydroxyoctanoyl-[acyl-carrier protein] <=> trans-Oct-2-enoyl-[acp]. (3R)-3-Hydroxyoctanoyl-[acyl-carrier protein] <=> trans-Oct-2-enoyl-[acp] + H2O (R04537, EC 2.3.1.85, 4.2.1.-). Catalysed by fatty acid synthase, animal type: 110499230, 110502946; 3-hydroxyacyl-thioester dehydratase, animal type: 110528675.
12. trans-Oct-2-enoyl-[acp] <=> Octanoyl-[acp]. Octanoyl-[acp] + NADP+ <=> trans-Oct-2-enoyl-[acp] + NADPH + H+ (R04959, EC 2.3.1.85, 1.3.1.-). Catalysed by fatty acid synthase, animal type: 110499230, 110502946; mitochondrial enoyl-[acyl-carrier protein] reductase / trans-2-enoyl-CoA reductase: mecr, 110522173.
13. Octanoyl-[acp] + Malonyl-[acyl-carrier protein] <=> 3-Oxodecanoyl-[acp]. Octanoyl-[acp] + Malonyl-[acyl-carrier protein] <=> 3-Oxodecanoyl-[acp] + CO2 + Acyl-carrier protein (R04960, EC 2.3.1.179, 2.3.1.85). Catalysed by fatty acid synthase, animal type: 110499230, 110502946; 3-oxoacyl-[acyl-carrier-protein] synthase II: oxsm.
14. 3-Oxodecanoyl-[acp] <=> (3R)-3-Hydroxydecanoyl-[acyl-carrier protein]. (3R)-3-Hydroxydecanoyl-[acyl-carrier protein] + NADP+ <=> 3-Oxodecanoyl-[acp] + NADPH (R04534, EC 2.3.1.85, 1.1.1.-). Catalysed by fatty acid synthase, animal type: 110499230, 110502946; carbonyl reductase 4 / 3-oxoacyl-[acyl-carrier protein] reductase beta subunit: 110521654, cbr4.
15. (3R)-3-Hydroxydecanoyl-[acyl-carrier protein] <=> trans-Dec-2-enoyl-[acp]. (3R)-3-Hydroxydecanoyl-[acyl-carrier protein] <=> trans-Dec-2-enoyl-[acp] + H2O (R04535, EC 2.3.1.85, 4.2.1.-). Catalysed by fatty acid synthase, animal type: 110499230, 110502946; 3-hydroxyacyl-thioester dehydratase, animal type: 110528675.
16. trans-Dec-2-enoyl-[acp] <=> Decanoyl-[acp]. Decanoyl-[acp] + NADP+ <=> trans-Dec-2-enoyl-[acp] + NADPH + H+ (R04962, EC 2.3.1.85, 1.3.1.-). Catalysed by fatty acid synthase, animal type: 110499230, 110502946; mitochondrial enoyl-[acyl-carrier protein] reductase / trans-2-enoyl-CoA reductase: mecr, 110522173.
17. Decanoyl-[acp] + Malonyl-[acyl-carrier protein] <=> 3-Oxododecanoyl-[acp]. Decanoyl-[acp] + Malonyl-[acyl-carrier protein] <=> 3-Oxododecanoyl-[acp] + CO2 + Acyl-carrier protein (R04963, EC 2.3.1.179, 2.3.1.85). Catalysed by fatty acid synthase, animal type: 110499230, 110502946; 3-oxoacyl-[acyl-carrier-protein] synthase II: oxsm.
18. 3-Oxododecanoyl-[acp] <=> (3R)-3-Hydroxydodecanoyl-[acyl-carrier protein]. (3R)-3-Hydroxydodecanoyl-[acyl-carrier protein] + NADP+ <=> 3-Oxododecanoyl-[acp] + NADPH + H+ (R04964, EC 2.3.1.85, 1.1.1.-). Catalysed by fatty acid synthase, animal type: 110499230, 110502946; carbonyl reductase 4 / 3-oxoacyl-[acyl-carrier protein] reductase beta subunit: 110521654, cbr4.
19. (3R)-3-Hydroxydodecanoyl-[acyl-carrier protein] <=> trans-Dodec-2-enoyl-[acp]. (3R)-3-Hydroxydodecanoyl-[acyl-carrier protein] <=> trans-Dodec-2-enoyl-[acp] + H2O (R04965, EC 2.3.1.85, 4.2.1.-). Catalysed by fatty acid synthase, animal type: 110499230, 110502946; 3-hydroxyacyl-thioester dehydratase, animal type: 110528675.
20. trans-Dodec-2-enoyl-[acp] <=> Dodecanoyl-[acyl-carrier protein]. Dodecanoyl-[acyl-carrier protein] + NADP+ <=> trans-Dodec-2-enoyl-[acp] + NADPH + H+ (R04725, EC 2.3.1.85, 1.3.1.-). Catalysed by fatty acid synthase, animal type: 110499230, 110502946; mitochondrial enoyl-[acyl-carrier protein] reductase / trans-2-enoyl-CoA reductase: mecr, 110522173.
21. Dodecanoyl-[acyl-carrier protein] + Malonyl-[acyl-carrier protein] <=> 3-Oxotetradecanoyl-[acp]. Dodecanoyl-[acyl-carrier protein] + Malonyl-[acyl-carrier protein] <=> 3-Oxotetradecanoyl-[acp] + CO2 + Acyl-carrier protein (R04726, EC 2.3.1.179, 2.3.1.85). Catalysed by fatty acid synthase, animal type: 110499230, 110502946; 3-oxoacyl-[acyl-carrier-protein] synthase II: oxsm.
22. 3-Oxotetradecanoyl-[acp] <=> (3R)-3-Hydroxytetradecanoyl-[acyl-carrier protein]. (3R)-3-Hydroxytetradecanoyl-[acyl-carrier protein] + NADP+ <=> 3-Oxotetradecanoyl-[acp] + NADPH + H+ (R04566, EC 2.3.1.85, 1.1.1.-). Catalysed by fatty acid synthase, animal type: 110499230, 110502946; carbonyl reductase 4 / 3-oxoacyl-[acyl-carrier protein] reductase beta subunit: 110521654, cbr4.
23. (3R)-3-Hydroxytetradecanoyl-[acyl-carrier protein] <=> trans-Tetradec-2-enoyl-[acp]. (3R)-3-Hydroxytetradecanoyl-[acyl-carrier protein] <=> trans-Tetradec-2-enoyl-[acp] + H2O (R04568, EC 2.3.1.85, 4.2.1.-). Catalysed by fatty acid synthase, animal type: 110499230, 110502946; 3-hydroxyacyl-thioester dehydratase, animal type: 110528675.
24. trans-Tetradec-2-enoyl-[acp] <=> Tetradecanoyl-[acp]. Tetradecanoyl-[acp] + NADP+ <=> trans-Tetradec-2-enoyl-[acp] + NADPH + H+ (R04967, EC 2.3.1.85, 1.3.1.-). Catalysed by fatty acid synthase, animal type: 110499230, 110502946; mitochondrial enoyl-[acyl-carrier protein] reductase / trans-2-enoyl-CoA reductase: mecr, 110522173.
25. Tetradecanoyl-[acp] + Malonyl-[acyl-carrier protein] <=> 3-Oxohexadecanoyl-[acp]. Tetradecanoyl-[acp] + Malonyl-[acyl-carrier protein] <=> 3-Oxohexadecanoyl-[acp] + CO2 + Acyl-carrier protein (R04968, EC 2.3.1.179, 2.3.1.85). Catalysed by fatty acid synthase, animal type: 110499230, 110502946; 3-oxoacyl-[acyl-carrier-protein] synthase II: oxsm.
26. 3-Oxohexadecanoyl-[acp] <=> (3R)-3-Hydroxypalmitoyl-[acyl-carrier protein]. (3R)-3-Hydroxypalmitoyl-[acyl-carrier protein] + NADP+ <=> 3-Oxohexadecanoyl-[acp] + NADPH + H+ (R04543, EC 2.3.1.85, 1.1.1.-). Catalysed by fatty acid synthase, animal type: 110499230, 110502946; carbonyl reductase 4 / 3-oxoacyl-[acyl-carrier protein] reductase beta subunit: 110521654, cbr4.
27. (3R)-3-Hydroxypalmitoyl-[acyl-carrier protein] <=> trans-Hexadec-2-enoyl-[acp]. (3R)-3-Hydroxypalmitoyl-[acyl-carrier protein] <=> trans-Hexadec-2-enoyl-[acp] + H2O (R04544, EC 2.3.1.85, 4.2.1.-). Catalysed by fatty acid synthase, animal type: 110499230, 110502946; 3-hydroxyacyl-thioester dehydratase, animal type: 110528675.
28. trans-Hexadec-2-enoyl-[acp] <=> Hexadecanoyl-[acp]. Hexadecanoyl-[acp] + NADP+ <=> trans-Hexadec-2-enoyl-[acp] + NADPH + H+ (R04970, EC 2.3.1.85, 1.3.1.-). Catalysed by fatty acid synthase, animal type: 110499230, 110502946; mitochondrial enoyl-[acyl-carrier protein] reductase / trans-2-enoyl-CoA reductase: mecr, 110522173.

beta-Oxidation (module M00087, complete in this genome):
1. Palmitoyl-CoA <=> trans-Hexadec-2-enoyl-CoA. Palmitoyl-CoA + FAD <=> trans-Hexadec-2-enoyl-CoA + FADH2 (R01279, EC 1.3.3.6, 1.3.8.7, 1.3.8.8, 1.3.8.9). Catalysed by acyl-CoA oxidase: 110485953, acox1 (110493673), acox3 (110500378); acyl-CoA dehydrogenase: acadm (110530898); long-chain-acyl-CoA dehydrogenase: 110527282, 110528748; very long chain acyl-CoA dehydrogenase: acadvl (110490130).
2. trans-Hexadec-2-enoyl-CoA <=> (S)-3-Hydroxyhexadecanoyl-CoA. (S)-3-Hydroxyhexadecanoyl-CoA <=> trans-Hexadec-2-enoyl-CoA + H2O (R04738, EC 4.2.1.17). Catalysed by enoyl-CoA hydratase: echs1 (110525807); enoyl-CoA hydratase / 3-hydroxyacyl-CoA dehydrogenase / 3,2-trans-enoyl-CoA isomerase: ehhadh (110501984); enoyl-CoA hydratase / long-chain 3-hydroxyacyl-CoA dehydrogenase: hadhab (110497612), 110505842.
3. (S)-3-Hydroxyhexadecanoyl-CoA <=> 3-Oxopalmitoyl-CoA. (S)-3-Hydroxyhexadecanoyl-CoA + NAD+ <=> 3-Oxopalmitoyl-CoA + NADH + H+ (R04737, EC 1.1.1.211, 1.1.1.35). Catalysed by 3-hydroxyacyl-CoA dehydrogenase: 110497327, 110497328; enoyl-CoA hydratase / 3-hydroxyacyl-CoA dehydrogenase / 3,2-trans-enoyl-CoA isomerase: ehhadh; enoyl-CoA hydratase / long-chain 3-hydroxyacyl-CoA dehydrogenase: hadhab, 110505842.
4. 3-Oxopalmitoyl-CoA <=> Tetradecanoyl-CoA + Acetyl-CoA. Tetradecanoyl-CoA + Acetyl-CoA <=> CoA + 3-Oxopalmitoyl-CoA (R03991, EC 2.3.1.16). Catalysed by acetyl-CoA acyltransferase 2: 110525808, acaa2 (110536192); acetyl-CoA acyltransferase: hadhb (110522673); acetyl-CoA acyltransferase 1: acaa1 (110535146).
5. Tetradecanoyl-CoA <=> trans-Tetradec-2-enoyl-CoA. Tetradecanoyl-CoA + FAD <=> trans-Tetradec-2-enoyl-CoA + FADH2 (R03990, EC 1.3.3.6, 1.3.8.7, 1.3.8.8, 1.3.8.9). Catalysed by acyl-CoA oxidase: 110485953, acox1, acox3; acyl-CoA dehydrogenase: acadm; long-chain-acyl-CoA dehydrogenase: 110527282, 110528748; very long chain acyl-CoA dehydrogenase: acadvl.
6. trans-Tetradec-2-enoyl-CoA <=> (S)-3-Hydroxytetradecanoyl-CoA. (S)-3-Hydroxytetradecanoyl-CoA <=> trans-Tetradec-2-enoyl-CoA + H2O (R04740, EC 4.2.1.17). Catalysed by enoyl-CoA hydratase: echs1; enoyl-CoA hydratase / 3-hydroxyacyl-CoA dehydrogenase / 3,2-trans-enoyl-CoA isomerase: ehhadh; enoyl-CoA hydratase / long-chain 3-hydroxyacyl-CoA dehydrogenase: hadhab, 110505842.
7. (S)-3-Hydroxytetradecanoyl-CoA <=> 3-Oxotetradecanoyl-CoA. (S)-3-Hydroxytetradecanoyl-CoA + NAD+ <=> 3-Oxotetradecanoyl-CoA + NADH (R04739, EC 1.1.1.211, 1.1.1.35). Catalysed by 3-hydroxyacyl-CoA dehydrogenase: 110497327, 110497328; enoyl-CoA hydratase / 3-hydroxyacyl-CoA dehydrogenase / 3,2-trans-enoyl-CoA isomerase: ehhadh; enoyl-CoA hydratase / long-chain 3-hydroxyacyl-CoA dehydrogenase: hadhab, 110505842.
8. 3-Oxotetradecanoyl-CoA <=> Lauroyl-CoA + Acetyl-CoA. Lauroyl-CoA + Acetyl-CoA <=> CoA + 3-Oxotetradecanoyl-CoA (R03858, EC 2.3.1.16). Catalysed by acetyl-CoA acyltransferase 2: 110525808, acaa2; acetyl-CoA acyltransferase: hadhb; acetyl-CoA acyltransferase 1: acaa1.
9. Lauroyl-CoA <=> 2-trans-Dodecenoyl-CoA. Lauroyl-CoA + FAD <=> 2-trans-Dodecenoyl-CoA + FADH2 (R03857, EC 1.3.3.6, 1.3.8.7, 1.3.8.8). Catalysed by acyl-CoA oxidase: 110485953, acox1, acox3; acyl-CoA dehydrogenase: acadm; long-chain-acyl-CoA dehydrogenase: 110527282, 110528748.
10. 2-trans-Dodecenoyl-CoA <=> (S)-3-Hydroxydodecanoyl-CoA. (S)-3-Hydroxydodecanoyl-CoA <=> 2-trans-Dodecenoyl-CoA + H2O (R04170, EC 4.2.1.17). Catalysed by enoyl-CoA hydratase: echs1; enoyl-CoA hydratase / 3-hydroxyacyl-CoA dehydrogenase / 3,2-trans-enoyl-CoA isomerase: ehhadh; enoyl-CoA hydratase / long-chain 3-hydroxyacyl-CoA dehydrogenase: hadhab, 110505842.
11. (S)-3-Hydroxydodecanoyl-CoA <=> 3-Oxododecanoyl-CoA. (S)-3-Hydroxydodecanoyl-CoA + NAD+ <=> 3-Oxododecanoyl-CoA + NADH + H+ (R04741, EC 1.1.1.211, 1.1.1.35). Catalysed by 3-hydroxyacyl-CoA dehydrogenase: 110497327, 110497328; enoyl-CoA hydratase / 3-hydroxyacyl-CoA dehydrogenase / 3,2-trans-enoyl-CoA isomerase: ehhadh; enoyl-CoA hydratase / long-chain 3-hydroxyacyl-CoA dehydrogenase: hadhab, 110505842.
12. 3-Oxododecanoyl-CoA <=> Decanoyl-CoA + Acetyl-CoA. Decanoyl-CoA + Acetyl-CoA <=> CoA + 3-Oxododecanoyl-CoA (R04742, EC 2.3.1.16). Catalysed by acetyl-CoA acyltransferase 2: 110525808, acaa2; acetyl-CoA acyltransferase: hadhb; acetyl-CoA acyltransferase 1: acaa1.
13. Decanoyl-CoA <=> trans-Dec-2-enoyl-CoA. Decanoyl-CoA + FAD <=> trans-Dec-2-enoyl-CoA + FADH2 (R04754, EC 1.3.3.6, 1.3.8.7, 1.3.8.8). Catalysed by acyl-CoA oxidase: 110485953, acox1, acox3; acyl-CoA dehydrogenase: acadm; long-chain-acyl-CoA dehydrogenase: 110527282, 110528748.
14. trans-Dec-2-enoyl-CoA <=> (S)-Hydroxydecanoyl-CoA. (S)-Hydroxydecanoyl-CoA <=> trans-Dec-2-enoyl-CoA + H2O (R04744, EC 4.2.1.17). Catalysed by enoyl-CoA hydratase: echs1; enoyl-CoA hydratase / 3-hydroxyacyl-CoA dehydrogenase / 3,2-trans-enoyl-CoA isomerase: ehhadh; enoyl-CoA hydratase / long-chain 3-hydroxyacyl-CoA dehydrogenase: hadhab, 110505842.
15. (S)-Hydroxydecanoyl-CoA <=> 3-Oxodecanoyl-CoA. (S)-Hydroxydecanoyl-CoA + NAD+ <=> 3-Oxodecanoyl-CoA + NADH + H+ (R04743, EC 1.1.1.211, 1.1.1.35). Catalysed by 3-hydroxyacyl-CoA dehydrogenase: 110497327, 110497328; enoyl-CoA hydratase / 3-hydroxyacyl-CoA dehydrogenase / 3,2-trans-enoyl-CoA isomerase: ehhadh; enoyl-CoA hydratase / long-chain 3-hydroxyacyl-CoA dehydrogenase: hadhab, 110505842.
16. 3-Oxodecanoyl-CoA <=> Octanoyl-CoA + Acetyl-CoA. Octanoyl-CoA + Acetyl-CoA <=> CoA + 3-Oxodecanoyl-CoA (R03778, EC 2.3.1.16). Catalysed by acetyl-CoA acyltransferase 2: 110525808, acaa2; acetyl-CoA acyltransferase: hadhb; acetyl-CoA acyltransferase 1: acaa1.
17. Octanoyl-CoA <=> trans-Oct-2-enoyl-CoA. Octanoyl-CoA + FAD <=> trans-Oct-2-enoyl-CoA + FADH2 (R03777, EC 1.3.3.6, 1.3.8.7, 1.3.8.8). Catalysed by acyl-CoA oxidase: 110485953, acox1, acox3; acyl-CoA dehydrogenase: acadm; long-chain-acyl-CoA dehydrogenase: 110527282, 110528748.
18. trans-Oct-2-enoyl-CoA <=> (S)-3-Hydroxyoctanoyl-CoA. (S)-3-Hydroxyoctanoyl-CoA <=> trans-Oct-2-enoyl-CoA + H2O (R04746, EC 4.2.1.17). Catalysed by enoyl-CoA hydratase: echs1; enoyl-CoA hydratase / 3-hydroxyacyl-CoA dehydrogenase / 3,2-trans-enoyl-CoA isomerase: ehhadh; enoyl-CoA hydratase / long-chain 3-hydroxyacyl-CoA dehydrogenase: hadhab, 110505842.
19. (S)-3-Hydroxyoctanoyl-CoA <=> 3-Oxooctanoyl-CoA. (S)-3-Hydroxyoctanoyl-CoA + NAD+ <=> 3-Oxooctanoyl-CoA + NADH + H+ (R04745, EC 1.1.1.211, 1.1.1.35). Catalysed by 3-hydroxyacyl-CoA dehydrogenase: 110497327, 110497328; enoyl-CoA hydratase / 3-hydroxyacyl-CoA dehydrogenase / 3,2-trans-enoyl-CoA isomerase: ehhadh; enoyl-CoA hydratase / long-chain 3-hydroxyacyl-CoA dehydrogenase: hadhab, 110505842.
20. 3-Oxooctanoyl-CoA <=> Hexanoyl-CoA + Acetyl-CoA. Hexanoyl-CoA + Acetyl-CoA <=> CoA + 3-Oxooctanoyl-CoA (R04747, EC 2.3.1.16). Catalysed by acetyl-CoA acyltransferase 2: 110525808, acaa2; acetyl-CoA acyltransferase: hadhb; acetyl-CoA acyltransferase 1: acaa1.
21. Hexanoyl-CoA <=> trans-Hex-2-enoyl-CoA. Hexanoyl-CoA + FAD <=> trans-Hex-2-enoyl-CoA + FADH2 (R04751, EC 1.3.3.6, 1.3.8.1, 1.3.8.5, 1.3.8.7, 1.3.8.8). Catalysed by acyl-CoA oxidase: 110485953, acox1, acox3; butyryl-CoA dehydrogenase: 110509620, acads (110523407); acyl-CoA dehydrogenase: acadm; long-chain-acyl-CoA dehydrogenase: 110527282, 110528748; short-chain 2-methylacyl-CoA dehydrogenase: acadsb (110511537), 110531877, 118966130.
22. trans-Hex-2-enoyl-CoA <=> (S)-Hydroxyhexanoyl-CoA. (S)-Hydroxyhexanoyl-CoA <=> trans-Hex-2-enoyl-CoA + H2O (R04749, EC 4.2.1.17). Catalysed by enoyl-CoA hydratase: echs1; enoyl-CoA hydratase / 3-hydroxyacyl-CoA dehydrogenase / 3,2-trans-enoyl-CoA isomerase: ehhadh; enoyl-CoA hydratase / long-chain 3-hydroxyacyl-CoA dehydrogenase: hadhab, 110505842.
23. (S)-Hydroxyhexanoyl-CoA <=> 3-Oxohexanoyl-CoA. (S)-Hydroxyhexanoyl-CoA + NAD+ <=> 3-Oxohexanoyl-CoA + NADH + H+ (R04748, EC 1.1.1.211, 1.1.1.35). Catalysed by 3-hydroxyacyl-CoA dehydrogenase: 110497327, 110497328; enoyl-CoA hydratase / 3-hydroxyacyl-CoA dehydrogenase / 3,2-trans-enoyl-CoA isomerase: ehhadh; enoyl-CoA hydratase / long-chain 3-hydroxyacyl-CoA dehydrogenase: hadhab, 110505842.
24. 3-Oxohexanoyl-CoA <=> Butanoyl-CoA + Acetyl-CoA. Acetyl-CoA + Butanoyl-CoA <=> CoA + 3-Oxohexanoyl-CoA (R01177, EC 2.3.1.16, 2.3.1.9). Catalysed by acetyl-CoA C-acetyltransferase: acat2 (110522354), acat1 (110533684); acetyl-CoA acyltransferase 2: 110525808, acaa2; acetyl-CoA acyltransferase: hadhb; acetyl-CoA acyltransferase 1: acaa1.
25. Butanoyl-CoA <=> Crotonoyl-CoA. Butanoyl-CoA + FAD <=> FADH2 + Crotonoyl-CoA (R01175, EC 1.3.3.6, 1.3.8.1, 1.3.8.7). Catalysed by acyl-CoA oxidase: 110485953, acox1, acox3; butyryl-CoA dehydrogenase: 110509620, acads; acyl-CoA dehydrogenase: acadm; short-chain 2-methylacyl-CoA dehydrogenase: acadsb, 110531877, 118966130.
26. Crotonoyl-CoA <=> (S)-3-Hydroxybutanoyl-CoA. (S)-3-Hydroxybutanoyl-CoA <=> Crotonoyl-CoA + H2O (R03026, EC 4.2.1.17). Catalysed by enoyl-CoA hydratase: echs1; enoyl-CoA hydratase / 3-hydroxyacyl-CoA dehydrogenase / 3,2-trans-enoyl-CoA isomerase: ehhadh; enoyl-CoA hydratase / long-chain 3-hydroxyacyl-CoA dehydrogenase: hadhab, 110505842.
27. (S)-3-Hydroxybutanoyl-CoA <=> Acetoacetyl-CoA. (S)-3-Hydroxybutanoyl-CoA + NAD+ <=> Acetoacetyl-CoA + NADH + H+ (R01975, EC 1.1.1.35). Catalysed by 3-hydroxyacyl-CoA dehydrogenase: 110497327, 110497328; enoyl-CoA hydratase / 3-hydroxyacyl-CoA dehydrogenase / 3,2-trans-enoyl-CoA isomerase: ehhadh.
28. Acetoacetyl-CoA <=> Acetyl-CoA. 2 Acetyl-CoA <=> CoA + Acetoacetyl-CoA (R00238, EC 2.3.1.16, 2.3.1.9). Catalysed by acetyl-CoA C-acetyltransferase: acat2, acat1; acetyl-CoA acyltransferase 2: 110525808, acaa2; acetyl-CoA acyltransferase: hadhb; acetyl-CoA acyltransferase 1: acaa1.

Fatty acid elongation in mitochondria (module M00085, complete in this genome):
1. Acyl-CoA + Acetyl-CoA => 3-Oxoacyl-CoA. Acyl-CoA + Acetyl-CoA <=> CoA + 3-Oxoacyl-CoA (R00391, EC 2.3.1.16). Catalysed by acetyl-CoA acyltransferase 2: 110525808, acaa2; acetyl-CoA acyltransferase: hadhb.
2. 3-Oxoacyl-CoA => (3S)-3-Hydroxyacyl-CoA. (3S)-3-Hydroxyacyl-CoA + NAD+ <=> 3-Oxoacyl-CoA + NADH + H+ (R01778, EC 1.1.1.211, 1.1.1.35). Catalysed by 3-hydroxyacyl-CoA dehydrogenase: 110497327, 110497328; enoyl-CoA hydratase / long-chain 3-hydroxyacyl-CoA dehydrogenase: hadhab, 110505842.
3. (3S)-3-Hydroxyacyl-CoA => trans-2,3-Dehydroacyl-CoA. (3S)-3-Hydroxyacyl-CoA <=> trans-2,3-Dehydroacyl-CoA + H2O (R02685, EC 4.2.1.17). Catalysed by enoyl-CoA hydratase: echs1; enoyl-CoA hydratase / long-chain 3-hydroxyacyl-CoA dehydrogenase: hadhab, 110505842.
4. trans-2,3-Dehydroacyl-CoA => Acyl-CoA. Acyl-CoA + NADP+ <=> trans-2,3-Dehydroacyl-CoA + NADPH + H+ (R07162, EC 1.3.1.38). Catalysed by mitochondrial enoyl-[acyl-carrier protein] reductase / trans-2-enoyl-CoA reductase: mecr, 110522173.
5. From the substrate of step 1: Butanoyl-CoA + Acetyl-CoA <=> 3-Oxohexanoyl-CoA. Reaction R01177 (acat2, acat1, 110525808, acaa2, hadhb, acaa1), as in step 24 of module M00087.
6. 3-Oxohexanoyl-CoA <=> (S)-Hydroxyhexanoyl-CoA. Reaction R04748 (110497327, 110497328, ehhadh, hadhab, 110505842), as in step 23 of module M00087.
7. (S)-Hydroxyhexanoyl-CoA <=> trans-Hex-2-enoyl-CoA. Reaction R04749 (echs1, ehhadh, hadhab, 110505842), as in step 22 of module M00087.
8. trans-Hex-2-enoyl-CoA <=> Hexanoyl-CoA. trans-Hex-2-enoyl-CoA + NADPH + H+ <=> Hexanoyl-CoA + NADP+ (R06985, EC 1.3.1.38). Catalysed by mitochondrial enoyl-[acyl-carrier protein] reductase / trans-2-enoyl-CoA reductase: mecr, 110522173.
9. Hexanoyl-CoA + Acetyl-CoA <=> 3-Oxooctanoyl-CoA. Reaction R04747 (110525808, acaa2, hadhb, acaa1), as in step 20 of module M00087.
10. 3-Oxooctanoyl-CoA <=> (S)-3-Hydroxyoctanoyl-CoA. Reaction R04745 (110497327, 110497328, ehhadh, hadhab, 110505842), as in step 19 of module M00087.
11. (S)-3-Hydroxyoctanoyl-CoA <=> trans-Oct-2-enoyl-CoA. Reaction R04746 (echs1, ehhadh, hadhab, 110505842), as in step 18 of module M00087.
12. trans-Oct-2-enoyl-CoA <=> Octanoyl-CoA. Octanoyl-CoA + NADP+ <=> trans-Oct-2-enoyl-CoA + NADPH + H+ (R03776, EC 1.3.1.38). Catalysed by mitochondrial enoyl-[acyl-carrier protein] reductase / trans-2-enoyl-CoA reductase: mecr, 110522173.
13. Octanoyl-CoA + Acetyl-CoA <=> 3-Oxodecanoyl-CoA. Reaction R03778 (110525808, acaa2, hadhb, acaa1), as in step 16 of module M00087.
14. 3-Oxodecanoyl-CoA <=> (S)-Hydroxydecanoyl-CoA. Reaction R04743 (110497327, 110497328, ehhadh, hadhab, 110505842), as in step 15 of module M00087.
15. (S)-Hydroxydecanoyl-CoA <=> trans-Dec-2-enoyl-CoA. Reaction R04744 (echs1, ehhadh, hadhab, 110505842), as in step 14 of module M00087.
16. trans-Dec-2-enoyl-CoA <=> Decanoyl-CoA. Decanoyl-CoA + NADP+ <=> trans-Dec-2-enoyl-CoA + NADPH + H+ (R04753, EC 1.3.1.38). Catalysed by mitochondrial enoyl-[acyl-carrier protein] reductase / trans-2-enoyl-CoA reductase: mecr, 110522173.
17. Decanoyl-CoA + Acetyl-CoA <=> 3-Oxododecanoyl-CoA. Reaction R04742 (110525808, acaa2, hadhb, acaa1), as in step 12 of module M00087.
18. 3-Oxododecanoyl-CoA <=> (S)-3-Hydroxydodecanoyl-CoA. Reaction R04741 (110497327, 110497328, ehhadh, hadhab, 110505842), as in step 11 of module M00087.
19. (S)-3-Hydroxydodecanoyl-CoA <=> 2-trans-Dodecenoyl-CoA. Reaction R04170 (echs1, ehhadh, hadhab, 110505842), as in step 10 of module M00087.
20. 2-trans-Dodecenoyl-CoA <=> Lauroyl-CoA. Lauroyl-CoA + NADP+ <=> 2-trans-Dodecenoyl-CoA + NADPH + H+ (R03856, EC 1.3.1.38). Catalysed by mitochondrial enoyl-[acyl-carrier protein] reductase / trans-2-enoyl-CoA reductase: mecr, 110522173.
21. Lauroyl-CoA + Acetyl-CoA <=> 3-Oxotetradecanoyl-CoA. Reaction R03858 (110525808, acaa2, hadhb, acaa1), as in step 8 of module M00087.
22. 3-Oxotetradecanoyl-CoA <=> (S)-3-Hydroxytetradecanoyl-CoA. Reaction R04739 (110497327, 110497328, ehhadh, hadhab, 110505842), as in step 7 of module M00087.
23. (S)-3-Hydroxytetradecanoyl-CoA <=> trans-Tetradec-2-enoyl-CoA. Reaction R04740 (echs1, ehhadh, hadhab, 110505842), as in step 6 of module M00087.
24. trans-Tetradec-2-enoyl-CoA <=> Tetradecanoyl-CoA. Tetradecanoyl-CoA + NADP+ <=> trans-Tetradec-2-enoyl-CoA + NADPH + H+ (R03989, EC 1.3.1.38). Catalysed by mitochondrial enoyl-[acyl-carrier protein] reductase / trans-2-enoyl-CoA reductase: mecr, 110522173.
25. Tetradecanoyl-CoA + Acetyl-CoA <=> 3-Oxopalmitoyl-CoA. Reaction R03991 (110525808, acaa2, hadhb, acaa1), as in step 4 of module M00087.
26. 3-Oxopalmitoyl-CoA <=> (S)-3-Hydroxyhexadecanoyl-CoA. Reaction R04737 (110497327, 110497328, ehhadh, hadhab, 110505842), as in step 3 of module M00087.
27. (S)-3-Hydroxyhexadecanoyl-CoA <=> trans-Hexadec-2-enoyl-CoA. Reaction R04738 (echs1, ehhadh, hadhab, 110505842), as in step 2 of module M00087.
28. trans-Hexadec-2-enoyl-CoA <=> Palmitoyl-CoA. Palmitoyl-CoA + NADP+ <=> trans-Hexadec-2-enoyl-CoA + NADPH + H+ (R01278, EC 1.3.1.38). Catalysed by mitochondrial enoyl-[acyl-carrier protein] reductase / trans-2-enoyl-CoA reductase: mecr, 110522173.

Cholesterol biosynthesis, FPP => cholesterol (module M00101, complete in this genome):
1. trans,trans-Farnesyl diphosphate <=> Presqualene diphosphate. 2 trans,trans-Farnesyl diphosphate <=> Diphosphate + Presqualene diphosphate (R00702, EC 2.5.1.21). Catalysed by farnesyl-diphosphate farnesyltransferase: fdft1 (110522339).
2. Presqualene diphosphate <=> Squalene. Presqualene diphosphate + NADPH + H+ <=> Diphosphate + Squalene + NADP+ (R02872, EC 2.5.1.21). Catalysed by farnesyl-diphosphate farnesyltransferase: fdft1.
3. Squalene <=> (S)-2,3-Epoxysqualene. Squalene + Oxygen + [Reduced NADPH---hemoprotein reductase] <=> (S)-2,3-Epoxysqualene + [Oxidized NADPH---hemoprotein reductase] + H2O (R02874, EC 1.14.14.17). Catalysed by squalene monooxygenase: 110485563, 110511248.
4. (S)-2,3-Epoxysqualene <=> Lanosterol (R03199, EC 5.4.99.7). Catalysed by lanosterol synthase: lss (110501565).
5. Lanosterol <=> 4,4-Dimethyl-5alpha-cholesta-8,14,24-trien-3beta-ol. Lanosterol + 3 [Reduced NADPH---hemoprotein reductase] + 3 Oxygen <=> 4,4-Dimethyl-5alpha-cholesta-8,14,24-trien-3beta-ol + Formate + 3 [Oxidized NADPH---hemoprotein reductase] + 4 H2O (R05640, EC 1.14.14.154). Catalysed by sterol 14alpha-demethylase: 110488242, 110496341.
6. 4,4-Dimethyl-5alpha-cholesta-8,14,24-trien-3beta-ol <=> 14-Demethyllanosterol. 14-Demethyllanosterol + NADP+ <=> 4,4-Dimethyl-5alpha-cholesta-8,14,24-trien-3beta-ol + NADPH + H+ (R05639, EC 1.3.1.70). Catalysed by Delta14-sterol reductase: tm7sf2 (110533998); Delta14-sterol reductase (lamin-B receptor): 110522282, lbr (110529660).
7. 14-Demethyllanosterol <=> 4alpha-Methylzymosterol-4-carboxylate. 14-Demethyllanosterol + 6 Ferrocytochrome b5 + 3 Oxygen + 6 H+ <=> 4alpha-Methylzymosterol-4-carboxylate + 6 Ferricytochrome b5 + 4 H2O (R07509, EC 1.14.18.9). Catalysed by methylsterol monooxygenase: 110515426, msmo1 (118946998).
8. 4alpha-Methylzymosterol-4-carboxylate <=> 3-Keto-4-methylzymosterol. 4alpha-Methylzymosterol-4-carboxylate + NADP+ <=> 3-Keto-4-methylzymosterol + NADPH + H+ + CO2 (R07494, EC 1.1.1.170). Catalysed by sterol-4alpha-carboxylate 3-dehydrogenase (decarboxylating): 110489156, nsdhl (110504568).
9. 3-Keto-4-methylzymosterol <=> 4alpha-Methylzymosterol. 3-Keto-4-methylzymosterol + NADPH + H+ <=> 4alpha-Methylzymosterol + NADP+ (R07495, EC 1.1.1.270). Catalysed by 17beta-estradiol 17-dehydrogenase / 3beta-hydroxysteroid 3-dehydrogenase: hsd17b7 (110530031).
10. 4alpha-Methylzymosterol <=> 4alpha-Carboxy-5alpha-cholesta-8,24-dien-3beta-ol. 4alpha-Methylzymosterol + 6 Ferrocytochrome b5 + 3 Oxygen + 6 H+ <=> 4alpha-Carboxy-5alpha-cholesta-8,24-dien-3beta-ol + 6 Ferricytochrome b5 + 4 H2O (R12403, EC 1.14.18.9). Catalysed by methylsterol monooxygenase: 110515426, msmo1.
11. 4alpha-Carboxy-5alpha-cholesta-8,24-dien-3beta-ol <=> Zymosterone. 4alpha-Carboxy-5alpha-cholesta-8,24-dien-3beta-ol + NADP+ <=> Zymosterone + NADPH + H+ + CO2 (R12404, EC 1.1.1.170). Catalysed by sterol-4alpha-carboxylate 3-dehydrogenase (decarboxylating): 110489156, nsdhl.
12. Zymosterone <=> Zymosterol. Zymosterone + NADPH + H+ <=> Zymosterol + NADP+ (R12405, EC 1.1.1.270). Catalysed by 17beta-estradiol 17-dehydrogenase / 3beta-hydroxysteroid 3-dehydrogenase: hsd17b7.
13. Zymosterol <=> 5alpha-Cholest-8-en-3beta-ol. Zymosterol + NADPH + H+ <=> 5alpha-Cholest-8-en-3beta-ol + NADP+ (R07498, EC 1.3.1.72). Catalysed by Delta24-sterol reductase: dhcr24 (110521638).
14. 5alpha-Cholest-8-en-3beta-ol <=> Lathosterol. Lathosterol <=> 5alpha-Cholest-8-en-3beta-ol (R03353, EC 5.3.3.5). Catalysed by cholestenol Delta-isomerase: ebp (110532880).
15. Lathosterol <=> 7-Dehydrocholesterol. Lathosterol + 2 Ferrocytochrome b5 + Oxygen + 2 H+ <=> 7-Dehydrocholesterol + 2 Ferricytochrome b5 + 2 H2O (R07215, EC 1.14.19.20). Catalysed by Delta7-sterol 5-desaturase: 110521978, sc5d (110537613).
16. 7-Dehydrocholesterol <=> Cholesterol. Cholesterol + NAD+ <=> 7-Dehydrocholesterol + NADH + H+ (R01451, EC 1.3.1.21). Catalysed by 7-dehydrocholesterol reductase: 110506398, 110526232. Alternatively: Cholesterol + NADP+ <=> 7-Dehydrocholesterol + NADPH + H+ (R01456, EC 1.3.1.21). Catalysed by 7-dehydrocholesterol reductase: 110506398, 110526232.
